Benzoate degradation in Bacillus glycinifermentans
Subsystem of KBase model GCF_900093775.1, a genome-scale metabolic model of Bacillus glycinifermentans. It holds 3 reactions and 4 genes.
The model file names no subsystems; reactions are grouped by the subsystem or pathway that their identifiers have in BiGG, VMH, KEGG or MetaCyc, so a group may be only a fragment of its pathway.

- NADP + (S)-3-Hydroxybutyryl-CoA ⇌ NADPH + H+ + Acetoacetyl-CoA in the cytosol. (S)-3-Hydroxybutanoyl-CoA:NADP+ oxidoreductase (EC 1.1.1.157), encoded by BGLY_RS21690. KEGG R01976.
- H+ + 4-Carboxymuconolactone → CO2 + 3-oxoadipate-enol-lactone in the cytosol. 4-Carboxymuconolactone carboxy-lyase (EC 4.1.1.44), encoded by BGLY_RS02655. KEGG R03470.
- 2-Hydroxymuconate → 4-Oxalocrotonate in the cytosol. 4-oxalocrotonate tautomerase (EC 5.3.2.-, 5.3.2.6), encoded by BGLY_RS21750 and BGLY_RS21815. KEGG R03966.